Organism: Mus musculus
Category: Metabolic

Description:
A triglyceride (TG, triacylglycerol, TAG, or triacylglyceride) is an ester derived from glycerol and three fatty acids. Triglycerides are the main constituents of body fat in humans and other animals, as well as vegetable fat. They are also present in the blood to enable the bidirectional transference of adipose fat and blood glucose from the liver, and are a major component of human skin oils (Wikipedia). De novo biosynthesis of triglycerides is also known as the phosphatidic acid pathway, and it is mainly associated with the liver and adipose tissue. All membrane-localized enzymes are coloured dark green in the image. First, dihydroxyacetone phosphate (or glycerone phosphate) from glycolysis is used by the cytosolic enzyme glycerol-3-phosphate dehydrogenase [NAD(+)] to synthesize sn-glycerol 3-phosphate. Second, the mitochondrial outer membrane enzyme glycerol-3-phosphate acyltransferase esterifies an acyl-group to the sn-1 position of sn-glycerol 3-phosphate to form 1-acyl-sn-glycerol 3-phosphate (lysophosphatidic acid or LPA). The next three steps are localized to the endoplasmic reticulum membrane. The enzyme 1-acyl-sn-glycerol-3-phosphate acyltransferase converts LPA into phosphatidic acid (1,2-diacyl-sn-glycerol 3-phosphate) by esterifying an acyl-group to the sn-2 position of the glycerol backbone. Next, magnesium-dependent phosphatidate phosphatase catalyzes the conversion of phosphatidic acid into diacylglycerol. Last, the enzyme diacylglycerol O-acyltransferase synthesizes triacylglycerol from diacylglycerol and a fatty acyl-CoA.

Reactions and transport:
1. NADH + Dihydroxyacetone phosphate + Hydrogen Ion => NAD + Glycerol 3-phosphate; catalyst: Glycerol-3-phosphate dehydrogenase [NAD(+)], cytoplasmic (Gpd1)
2. Linoleoyl-CoA + Glycerol 3-phosphate => Coenzyme A + LPA(18:2(9Z,12Z)/0:0); catalyst: Glycerol-3-phosphate acyltransferase 1, mitochondrial (Gpam)
3. Transport: LPA(18:2(9Z,12Z)/0:0) [Mitochondrial Outer Membrane] => LPA(18:2(9Z,12Z)/0:0) [Endoplasmic Reticulum Membrane]
4. alpha-Linolenoyl-CoA + LPA(18:2(9Z,12Z)/0:0) => Coenzyme A + PA(18:2(9Z,12Z)/18:3(9Z,12Z,15Z)); catalyst: 1-acyl-sn-glycerol-3-phosphate acyltransferase beta (Agpat2)
5. PA(18:2(9Z,12Z)/18:3(9Z,12Z,15Z)) + Water => DG(18:2(9Z,12Z)/18:3(9Z,12Z,15Z)/0:0) + Phosphate; catalyst: Phosphatidate phosphatase LPIN1 (Lpin1)
6. DG(18:2(9Z,12Z)/18:3(9Z,12Z,15Z)/0:0) + Adrenoyl-CoA => Coenzyme A + TG(18:2(9Z,12Z)/18:3(9Z,12Z,15Z)/22:4(7Z,10Z,13Z,16Z)); catalyst: Diacylglycerol O-acyltransferase 1 (Dgat1)

Linked pathways:
Glycolysis via Dihydroxyacetone phosphate

Proteins:
Diacylglycerol O-acyltransferase 1 (Dgat1, Q9Z2A7); Glycerol-3-phosphate acyltransferase 1, mitochondrial (Gpam, Q61586); Phosphatidate phosphatase LPIN1 (Lpin1, Q91ZP3); 1-acyl-sn-glycerol-3-phosphate acyltransferase beta (Agpat2, Q8K3K7); Glycerol-3-phosphate dehydrogenase [NAD(+)], cytoplasmic (Gpd1, P13707)

Metabolites:
Adrenoyl-CoA; Coenzyme A; DG(18:2(9Z,12Z)/18:3(9Z,12Z,15Z)/0:0); Dihydroxyacetone phosphate; Glycerol 3-phosphate; Hydrogen Ion; LPA(18:2(9Z,12Z)/0:0); Linoleoyl-CoA; NAD; NADH; PA(18:2(9Z,12Z)/18:3(9Z,12Z,15Z)); Phosphate; TG(18:2(9Z,12Z)/18:3(9Z,12Z,15Z)/22:4(7Z,10Z,13Z,16Z)); Water; alpha-Linolenoyl-CoA

Pathway: De Novo Triacylglycerol Biosynthesis TG(18:2(9Z,12Z)/18:3(9Z,12Z,15Z)/22:4(7Z,10Z,13Z,16Z)) (SMP0066680, PW067690)